Cardiolipin Biosynthesis CL(18:1(9Z)/18:1(9Z)/22:5(7Z,10Z,13Z,16Z,19Z)/18:1(9Z)) (SMP0029081, PW029958)

Organism: Homo sapiens
Category: Metabolic

Description:
Cardiolipin (CL) is an important component of the inner mitochondrial membrane where it constitutes about 20% of the total lipid composition. It is essential for the optimal function of numerous enzymes that are involved in mitochondrial energy metabolism. (Wikipedia) Cardiolipin biosynthesis occurs mainly in the mitochondria, but there also exists an alternative synthesis route for CDP-diacylglycerol that takes place in the endoplasmic reticulum. This second route may supplement this pathway. All membrane-localized enzymes are coloured dark green in the image. First, dihydroxyacetone phosphate (or glycerone phosphate) from glycolysis is used by the cytosolic enzyme glycerol-3-phosphate dehydrogenase [NAD(+)] to synthesize sn-glycerol 3-phosphate. Second, the mitochondrial outer membrane enzyme glycerol-3-phosphate acyltransferase esterifies an acyl-group to the sn-1 position of sn-glycerol 3-phosphate to form 1-acyl-sn-glycerol 3-phosphate (lysophosphatidic acid or LPA). Third, the enzyme 1-acyl-sn-glycerol-3-phosphate acyltransferase converts LPA into phosphatidic acid (PA or 1,2-diacyl-sn-glycerol 3-phosphate) by esterifying an acyl-group to the sn-2 position of the glycerol backbone. PA is then transferred to the inner mitochondrial membrane to continue cardiolipin synthesis. Fourth, magnesium-dependent phosphatidate cytidylyltransferase catalyzes the conversion of PA into CDP-diacylglycerol. Fifth, CDP-diacylglycerol--glycerol-3-phosphate 3-phosphatidyltransferase synthesizes phosphatidylglycerophosphate (PGP). Sixth, phosphatidylglycerophosphatase and protein-tyrosine phosphatase dephosphorylates PGP to form phosphatidylglycerol (PG). Last, cardiolipin synthase catalyzes the synthesis of cardiolipin by transferring a phosphatidyl group from a second CDP-diacylglycerol to PG. It requires a divalent metal cation cofactor.

Reactions and transport:
1. NADH + Dihydroxyacetone phosphate + Hydrogen Ion => NAD + Glycerol 3-phosphate; catalyst: Glycerol-3-phosphate dehydrogenase [NAD(+)], cytoplasmic (GPD1)
2. Oleoyl-CoA + Glycerol 3-phosphate => Coenzyme A + LPA(18:1(9Z)/0:0); catalyst: Glycerol-3-phosphate acyltransferase 1, mitochondrial (GPAM)
3. LPA(18:1(9Z)/0:0) + Oleoyl-CoA => Coenzyme A + PA(18:1(9Z)/18:1(9Z)); catalyst: 1-acyl-sn-glycerol-3-phosphate acyltransferase epsilon (AGPAT5)
4. Cytidine triphosphate + PA(18:1(9Z)/18:1(9Z)) => CDP-DG(18:1(9Z)/18:1(9Z)) + Pyrophosphate; catalyst: Phosphatidate cytidylyltransferase 2 (CDS2); EC 2.7.7.41
5. CDP-DG(18:1(9Z)/18:1(9Z)) + Glycerol 3-phosphate => Cytidine monophosphate + PGP(18:1(9Z)/18:1(9Z)); catalyst: CDP-diacylglycerol--glycerol-3-phosphate 3-phosphatidyltransferase, mitochondrial (PGS1); EC 2.7.8.5
6. Water + PGP(18:1(9Z)/18:1(9Z)) => PG(18:1(9Z)/18:1(9Z)) + Phosphate; catalyst: Phosphatidylglycerophosphatase and protein-tyrosine phosphatase 1 (PTPMT1)
7. CDP-DG(22:5(7Z,10Z,13Z,16Z,19Z)/18:1(9Z)) + PG(18:1(9Z)/18:1(9Z)) => Cytidine monophosphate + CL(18:1(9Z)/18:1(9Z)/22:5(7Z,10Z,13Z,16Z,19Z)/18:1(9Z)); catalyst: Cardiolipin synthase (CRLS1)

Linked pathways:
Glycolysis via Dihydroxyacetone phosphate

Proteins:
Phosphatidate cytidylyltransferase 2 (CDS2, O95674); Cardiolipin synthase (CRLS1, Q9UJA2); CDP-diacylglycerol--glycerol-3-phosphate 3-phosphatidyltransferase, mitochondrial (PGS1, Q32NB8); Glycerol-3-phosphate acyltransferase 1, mitochondrial (GPAM, Q9HCL2); Glycerol-3-phosphate dehydrogenase [NAD(+)], cytoplasmic (GPD1, P21695); Phosphatidylglycerophosphatase and protein-tyrosine phosphatase 1 (PTPMT1, Q8WUK0); 1-acyl-sn-glycerol-3-phosphate acyltransferase epsilon (AGPAT5, Q9NUQ2)

Metabolites:
CDP-DG(18:1(9Z)/18:1(9Z)); CDP-DG(22:5(7Z,10Z,13Z,16Z,19Z)/18:1(9Z)); CL(18:1(9Z)/18:1(9Z)/22:5(7Z,10Z,13Z,16Z,19Z)/18:1(9Z)); Coenzyme A; Cytidine monophosphate; Cytidine triphosphate; Dihydroxyacetone phosphate; Glycerol 3-phosphate; Hydrogen Ion; LPA(18:1(9Z)/0:0); NAD; NADH; Oleoyl-CoA; PA(18:1(9Z)/18:1(9Z)); PG(18:1(9Z)/18:1(9Z)); PGP(18:1(9Z)/18:1(9Z)); Phosphate; Pyrophosphate; Water

References:
PMID 16678169, PMID 21173190, PMID 22409430, PMID 18238778, PMID 16460752, PMID 24549054, PMID 7772607, PMID 14702039, PMID 17974005